P1_B6 (Mvgnu/glyclact): Methylglyoxal Metabolism
Organism: an organism or community that the file does not name
7 reactions and 14 genes.
The model file names no subsystems; reactions are grouped by the subsystem or pathway that their identifiers have in BiGG, VMH, KEGG or MetaCyc, so a group may be only a fragment of its pathway.

1. Aminoacetone:oxygen oxidoreductase(deaminating)(flavin-containing), EC 1.4.3.21, 1.4.3.4, 1.4.3.6
   Aminoacetone + H2O + O2 -> Hydrogen peroxide + Methylglyoxal + Ammonium  (cytosol)

2. Aldose reductase (methylglyoxal), EC 1.1.1.-
   H+ + Methylglyoxal + Nicotinamide adenine dinucleotide phosphate - reduced -> Acetol cytosol + Nicotinamide adenine dinucleotide phosphate  (cytosol)
   Genes: ODOCAPHA_00617 or ODOCAPHA_00916 or ODOCAPHA_02588 or ODOCAPHA_02885 or ODOCAPHA_02950 or ODOCAPHA_02960 or ODOCAPHA_04003

3. D-Lactaldehyde:NAD+ 1-oxidoreductase, EC 1.1.1.78, 1.1.1.79
   H+ + Methylglyoxal + Nicotinamide adenine dinucleotide - reduced -> D-Lactaldehyde + Nicotinamide adenine dinucleotide  (cytosol)
   Genes: ODOCAPHA_04294

4. Lacaldehyde reductase (R-propane-1,2-diol forming), EC 1.1.1.77
   H+ + D-Lactaldehyde + Nicotinamide adenine dinucleotide - reduced <-> (R)-Propane-1,2-diol + Nicotinamide adenine dinucleotide  (cytosol)
   Genes: ODOCAPHA_04042

5. Lactoylglutathione lyase, EC 4.4.1.5
   Reduced glutathione + Methylglyoxal -> (R)-S-Lactoylglutathione  (cytosol)
   Genes: ODOCAPHA_00891 or ODOCAPHA_03445

6. Hydroxyacylglutathione hydrolase, EC 3.1.2.6
   H2O + (R)-S-Lactoylglutathione -> Reduced glutathione + H+ + D-Lactate  (cytosol)
   Genes: ODOCAPHA_00315 or ODOCAPHA_00922

7. Methylglyoxal synthase, EC 4.2.3.3
   Dihydroxyacetone phosphate -> Methylglyoxal + Phosphate  (cytosol)
   Genes: ODOCAPHA_00360 (can also be spontaneous)

Genes: ODOCAPHA_00617, ODOCAPHA_00916, ODOCAPHA_02588, ODOCAPHA_02885, ODOCAPHA_02950, ODOCAPHA_02960, ODOCAPHA_04003, ODOCAPHA_00315, ODOCAPHA_00922, ODOCAPHA_04294, ODOCAPHA_04042, ODOCAPHA_00891, ODOCAPHA_03445, ODOCAPHA_00360